38323.36 (emmamglass/PATHGENN): Monoterpenoid biosynthesis
Organism: Bartonella henselae
3 reactions and 1 gene.
The model file names no subsystems; reactions are grouped by the subsystem or pathway that their identifiers have in BiGG, VMH, KEGG or MetaCyc, so a group may be only a fragment of its pathway.

reaction | equation | compartment | EC | gene rule | PMID
(-)-Limonene,NADPH:oxygen oxidoreductase (6-hydroxylating) | Limonene + NADPH + O2 + H+ → (-)-trans-Carveol + H2O + NADP | cytosol | 1.14.13.48 | ag:AAC25032 | -
Carveol Dehydrogenase | NADP + (-)-trans-Carveol ⇌ Carvol + NADPH + H+ | cytosol | 1.1.1.243 | ag:AAC25032 | -
(-)-Limonene,NADPH:oxygen oxidoreductase (7-hydroxylating) | NADPH + O2 + H+ + Limonene → Perillyl alcohol + H2O + NADP | cytosol | 1.14.13.49 | ag:AAC25032 | -